. (ModelSEED/MicrobiomeNotebooks): Fatty acid biosynthesis
Organism: Akkermansia muciniphila
37 reactions and 11 genes.
The model file names no subsystems; reactions are grouped by the subsystem or pathway that their identifiers have in BiGG, VMH, KEGG or MetaCyc, so a group may be only a fragment of its pathway.

reaction | equation | compartment | EC | gene rule | PMID
rxn05334_c0: (3R)-3-Hydroxybutanoyl-[acyl-carrier-protein] hydro-lyase | (R)-3-Hydroxyoctanoyl-[acyl-carrier protein] ⇌ H2O + (2E)-Octenoyl-[acp] | cytosol | 2.3.1.85, 2.3.1.86, 4.2.1.58 | IKGMED_09885 | -
rxn05325_c0: Octanoyl-[acyl-carrier protein]:malonyl-CoA C-acyltransferase(decarboxylating, oxoacyl- and enoyl-reducing) | NADH + H+ + (2E)-Octenoyl-[acp] → NAD + Octanoyl-ACP | cytosol | 1.3.1.9, 2.3.1.86 | IKGMED_08440 | -
rxn08438_c0: fatty-acyl-ACP hydrolase | H2O + Octanoyl-ACP → H+ + octanoate + ACP | cytosol | 3.1.2.-, 3.1.2.14 | IKGMED_08910 | -
rxn05458_c0: [Acyl-carrier-protein] acetyltransferase | CoA + H+ + hexadecanoyl-acp ⇌ Palmitoyl-CoA + ACP | cytosol | - | IKGMED_07755 | -
rxn05465_c0: Malonyl-CoA:[acyl-carrier-protein] S-malonyltransferase | H+ + Malonyl-CoA + ACP ⇌ CoA + Malonyl-acyl-carrierprotein- | cytosol | 2.3.1.39, 2.3.1.85, 2.3.1.86 | IKGMED_07755 and IKGMED_05040 | -
rxn05346_c0: butyryl-[acyl-carrier protein]:malonyl-[acyl-carrier-protein] C-acyltransferase (decarboxylating) | Butyryl-ACP + Malonyl-acyl-carrierprotein- → CO2 + 3-Oxohexanoyl-[acp] + ACP | cytosol | 2.3.1.179, 2.3.1.180, 2.3.1.41 | IKGMED_03275 or IKGMED_06840 or IKGMED_07160 | -
rxn05337_c0: (3R)-3-Hydroxyhexanoyl-[acyl-carrier-protein]:NADP+ oxidoreductase | NADP + D-3-Hydroxyhexanoyl-[acp] ⇌ NADPH + 3-Oxohexanoyl-[acp] | cytosol | 1.1.1.100, 2.3.1.85, 2.3.1.86 | IKGMED_05130 or IKGMED_05130 | -
rxn05349_c0: acetyl-CoA:[acyl-carrier-protein] S-acetyltransferase | Acetyl-CoA + ACP ⇌ CoA + Acetyl-ACP | cytosol | 2.3.1.179, 2.3.1.180, 2.3.1.38 | IKGMED_05040 | -
rxn05347_c0: Acyl-[acyl-carrier-protein]:malonyl-[acyl-carrier-protein] C-acyltransferase (decarboxylating) | Malonyl-acyl-carrierprotein- + Acetyl-ACP → CO2 + Acetoacetyl-ACP + ACP | cytosol | 2.3.1.179, 2.3.1.180, 2.3.1.41 | IKGMED_03275 or IKGMED_06840 or IKGMED_07160 | -
rxn05339_c0: (3R)-3-Hydroxybutanoyl-[acyl-carrier protein]:NADP+ oxidoreductase | NADP + (R)-3-Hydroxybutanoyl-[acyl-carrier protein] ⇌ NADPH + Acetoacetyl-ACP | cytosol | 1.1.1.100, 2.3.1.85, 2.3.1.86 | IKGMED_05130 or IKGMED_05130 | -
rxn05350_c0: hexanoyl-[acyl-carrier protein]:malonyl-[acyl-carrier-protein] C-acyltransferase (decarboxylating) | H+ + Hexanoyl-ACP + Malonyl-acyl-carrierprotein- → CO2 + 3-oxooctanoyl-acp + ACP | cytosol | 2.3.1.179, 2.3.1.180, 2.3.1.41 | IKGMED_03275 or IKGMED_06840 or IKGMED_07160 | -
rxn05341_c0: (3R)-3-Hydroxyoctanoyl-[acyl-carrier-protein]:NADP+ oxidoreductase | NADP + (R)-3-Hydroxyoctanoyl-[acyl-carrier protein] ⇌ NADPH + H+ + 3-oxooctanoyl-acp | cytosol | 1.1.1.100, 2.3.1.85, 2.3.1.86 | IKGMED_05130 or IKGMED_05130 | -
rxn08766_c0: FabH | Acetyl-CoA + Malonyl-acyl-carrierprotein- → CoA + CO2 + Acetoacetyl-ACP | cytosol | 2.3.1.180 | IKGMED_03275 | -
rxn05348_c0: Decanoyl-[acyl-carrier protein]:malonyl-[acyl-carrier-protein] C-acyltransferase (decarboxylating) | Decanoyl-ACP + Malonyl-acyl-carrierprotein- → CO2 + 3-oxododecanoyl-acp + ACP | cytosol | 2.3.1.179, 2.3.1.180, 2.3.1.41 | IKGMED_03275 or IKGMED_06840 or IKGMED_07160 | -
rxn05340_c0: (3R)-3-Hydroxydodecanoyl-[acyl-carrier-protein]:NADP+ oxidoreductase | NADP + D-3-Hydroxydodecanoyl-[acp] ⇌ NADPH + 3-oxododecanoyl-acp | cytosol | 1.1.1.100, 2.3.1.85, 2.3.1.86 | IKGMED_05130 or IKGMED_05130 | -
rxn05345_c0: dodecanoyl-[acyl-carrier-protein]:malonyl-[acyl-carrier-protein] C-acyltransferase (decarboxylating) | Dodecanoyl-ACP + Malonyl-acyl-carrierprotein- → CO2 + 3-oxotetradecanoyl-acp + ACP | cytosol | 2.3.1.179, 2.3.1.180, 2.3.1.41 | IKGMED_03275 or IKGMED_06840 or IKGMED_07160 | -
rxn05342_c0: (3R)-3-Hydroxytetradecanoyl-[acyl-carrier-protein]:NADP+ oxidoreductase | NADP + HMA ⇌ NADPH + 3-oxotetradecanoyl-acp | cytosol | 1.1.1.100, 2.3.1.85, 2.3.1.86 | IKGMED_05130 or IKGMED_05130 | -
rxn05344_c0: Tetradecanoyl-[acyl-carrier protein]:malonyl-[acyl-carrier-protein] C-acyltransferase (decarboxylating) | Myristoyl-ACP + Malonyl-acyl-carrierprotein- → CO2 + 3-oxohexadecanoyl-acp + ACP | cytosol | 2.3.1.179, 2.3.1.180, 2.3.1.41 | IKGMED_03275 or IKGMED_06840 or IKGMED_07160 | -
rxn05336_c0: (3R)-3-Hydroxypalmitoyl-[acyl-carrier-protein]:NADP+ oxidoreductase | NADP + R-3-hydroxypalmitoyl-acyl-carrierprotein- ⇌ NADPH + 3-oxohexadecanoyl-acp | cytosol | 1.1.1.100, 2.3.1.85, 2.3.1.86 | IKGMED_05130 or IKGMED_05130 | -
rxn05343_c0: Octanoyl-[acyl-carrier protein]:malonyl-[acyl-carrier-protein] C-acyltransferase (decarboxylating) | Octanoyl-ACP + Malonyl-acyl-carrierprotein- → CO2 + 3-oxodecanoyl-acp + ACP | cytosol | 2.3.1.179, 2.3.1.180, 2.3.1.41 | IKGMED_03275 or IKGMED_06840 or IKGMED_07160 | -
rxn05338_c0: (3R)-3-Hydroxydecanoyl-[acyl-carrier-protein]:NADP+ oxidoreductase | NADP + (R)-3-Hydroxydecanoyl-[acyl-carrier protein] ⇌ NADPH + H+ + 3-oxodecanoyl-acp | cytosol | 1.1.1.100, 2.3.1.85, 2.3.1.86 | IKGMED_05130 or IKGMED_05130 | -
rxn05329_c0: (3R)-3-Hydroxybutanoyl-[acyl-carrier-protein] hydro-lyase | (R)-3-Hydroxybutanoyl-[acyl-carrier protein] ⇌ H2O + But-2-enoyl-[acyl-carrier protein] | cytosol | 4.2.1.58 | IKGMED_09885 | -
rxn05322_c0: Butyryl-[acyl-carrier protein]:malonyl-CoA C-acyltransferase(decarboxylating, oxoacyl- and enoyl-reducing) | NADH + 2 H+ + But-2-enoyl-[acyl-carrier protein] → NAD + Butyryl-ACP | cytosol | 1.3.1.9, 2.3.1.86 | IKGMED_08440 | -
rxn05335_c0: (3R)-3-Hydroxypalmitoyl-[acyl-carrier-protein] hydro-lyase | HMA ⇌ H2O + (2E)-Tetradecenoyl-[acp] | cytosol | 2.3.1.85, 2.3.1.86, 4.2.1.59 | IKGMED_09885 | -
rxn05323_c0: Tetradecanoyl-[acyl-carrier protein]:malonyl-CoA C-acyltransferase(decarboxylating, oxoacyl- and enoyl-reducing) | NADH + 2 H+ + (2E)-Tetradecenoyl-[acp] → NAD + Myristoyl-ACP | cytosol | 1.3.1.9, 2.3.1.86 | IKGMED_08440 | -
rxn05330_c0: (3R)-3-Hydroxybutanoyl-[acyl-carrier-protein] hydro-lyase | D-3-Hydroxyhexanoyl-[acp] ⇌ H2O + (2E)-Hexenoyl-[acp] | cytosol | 2.3.1.85, 2.3.1.86, 4.2.1.58 | IKGMED_09885 | -
rxn05326_c0: Hexanoyl-[acyl-carrier protein]:malonyl-CoA C-acyltransferase(decarboxylating, oxoacyl- and enoyl-reducing) | NADH + H+ + (2E)-Hexenoyl-[acp] → NAD + Hexanoyl-ACP | cytosol | 1.3.1.9, 2.3.1.86 | IKGMED_08440 | -
rxn05331_c0: (3R)-3-Hydroxybutanoyl-[acyl-carrier-protein] hydro-lyase | D-3-Hydroxydodecanoyl-[acp] ⇌ H2O + (2E)-Dodecenoyl-[acp] | cytosol | 2.3.1.85, 2.3.1.86, 4.2.1.58 | IKGMED_09885 | -
rxn05324_c0: Dodecanoyl-[acyl-carrier protein]:malonyl-CoA C-acyltransferase(decarboxylating, oxoacyl- and enoyl-reducing) | NADH + 2 H+ + (2E)-Dodecenoyl-[acp] → NAD + Dodecanoyl-ACP | cytosol | 1.3.1.9, 2.3.1.86 | IKGMED_08440 | -
rxn06556_c0: Dodecanoyl-[acyl-carrier-protein] hydrolase | H2O + Dodecanoyl-ACP → H+ + ddca + ACP | cytosol | 3.1.2.14, 3.1.2.21 | IKGMED_08910 | -
rxn00533_c0: Acetyl-CoA:carbon-dioxide ligase (ADP-forming) | ATP + Acetyl-CoA + H2CO3 → ADP + Phosphate + H+ + Malonyl-CoA | cytosol | 6.4.1.2 | IKGMED_01055 or IKGMED_01045 or IKGMED_01045 | -
rxn05332_c0: (3R)-3-Hydroxypalmitoyl-[acyl-carrier-protein] hydro-lyase | R-3-hydroxypalmitoyl-acyl-carrierprotein- ⇌ H2O + (2E)-Hexadecenoyl-[acp] | cytosol | 2.3.1.85, 2.3.1.86, 4.2.1.61 | IKGMED_09885 | -
rxn05328_c0: Hexadecanoyl-[acyl-carrier protein]:malonyl-CoA C-acyltransferase(decarboxylating, oxoacyl- and enoyl-reducing) | NADH + H+ + (2E)-Hexadecenoyl-[acp] → NAD + hexadecanoyl-acp | cytosol | 1.3.1.9, 2.3.1.86 | IKGMED_08440 | -
rxn06033_c0: Oleoyl-[acyl-carrier-protein] hydrolase | H2O + hexadecanoyl-acp → Palmitate + ACP | cytosol | 2.3.1.85, 3.1.2.14 | IKGMED_08910 | -
rxn05333_c0: (3R)-3-Hydroxybutanoyl-[acyl-carrier-protein] hydro-lyase | (R)-3-Hydroxydecanoyl-[acyl-carrier protein] ⇌ H2O + H+ + (2E)-Decenoyl-[acp] | cytosol | 2.3.1.85, 2.3.1.86, 4.2.1.58 | IKGMED_09885 | -
rxn05327_c0: Decanoyl-[acyl-carrier protein]:malonyl-CoA C-acyltransferase(decarboxylating, oxoacyl- and enoyl-reducing) | NADH + 2 H+ + (2E)-Decenoyl-[acp] → NAD + Decanoyl-ACP | cytosol | 1.3.1.9, 2.3.1.86 | IKGMED_08440 | -
rxn08433_c0: fatty-acyl-ACP hydrolase | H2O + Decanoyl-ACP → H+ + Decanoate + ACP | cytosol | 3.1.2.-, 3.1.2.14 | IKGMED_08910 | -

Genes: IKGMED_09885, IKGMED_03275, IKGMED_06840, IKGMED_07160, IKGMED_08440, IKGMED_07755, IKGMED_05130, IKGMED_08910, IKGMED_05040, IKGMED_01055, IKGMED_01045